One subsystem of Path2Models BMID000000141874, a genome-scale metabolic model of Sphaerobacter thermophilus (strain DSM 20745 / S 6022): 7 reactions and 14 genes.
The model assigns no subsystems; reactions are grouped by the KEGG pathway of their KEGG reaction, so a group may be only a fragment of its pathway. Arrows are two-way because the pipeline did not curate directions.

1. ATP:D-glucose 6-phosphotransferase, EC 2.7.1.1, 2.7.1.2
   H(+) + beta-D-glucose 6-phosphate(2-) + ADP <-> ATP + D-glucopyranose  (intracellular)
   Genes: Sthe_0310

2. 1D-myo-inositol-3-phosphate lyase (isomerizing), EC 5.5.1.4
   beta-D-glucose 6-phosphate(2-) <-> 1D-myo-inositol 3-phosphate(2-)  (intracellular)
   Genes: Sthe_1716 or MetaCyc_GHJN_1770_MONOMER

3. 1D-myo-Inositol 3-phosphate phosphohydrolase, EC 3.1.3.25
   H2O + 1D-myo-inositol 3-phosphate(2-) <-> myo-inositol + phosphate  (intracellular)
   Genes: Sthe_0916

4. dTDP-6-deoxy-L-talose:NADP+ 4-oxidoreductase, EC 1.1.1.133, 1.1.1.134
   H(+) + dTDP-4-dehydro-6-deoxy-L-mannose(2-) + NADPH <-> NADP(+) + dTDP-6-deoxy-beta-L-mannose  (intracellular)
   Genes: Sthe_1659 or MetaCyc_GHJN_1711_MONOMER

5. dTDP-4-dehydro-6-deoxy-D-glucose 3,5-epimerase, EC 5.1.3.13
   dTDP-4-dehydro-6-deoxy-L-mannose(2-) <-> dTDP-4-dehydro-6-deoxy-alpha-D-glucose  (intracellular)
   Genes: Sthe_0980 or MetaCyc_GHJN_1000_MONOMER

6. dTDPglucose 4,6-hydro-lyase, EC 4.2.1.46
   H2O + dTDP-4-dehydro-6-deoxy-alpha-D-glucose <-> dTDP-alpha-D-glucose  (intracellular)
   Genes: Sthe_0968 or Sthe_1157 or MetaCyc_GHJN_988_MONOMER

7. dTTP:alpha-D-glucose-1-phosphate thymidylyltransferase, EC 2.7.7.24, 2.7.7.33
   H(+) + diphosphate(3-) + dTDP-alpha-D-glucose <-> H(+) + dTTP(3-) + alpha-D-glucose 1-phosphate(2-)  (intracellular)
   Genes: Sthe_1687 or Sthe_2291 or MetaCyc_GHJN_2346_MONOMER

Subsystem: Streptomycin biosynthesis